AGORA2 Escherichia coli O104 H4 str TY 2482: Transport, periplasmatic (part 4 of 6)
Organism: Escherichia coli O104 H4 str TY 2482
1144 reactions.

reaction | equation | compartment | EC | gene rule | PMID
GLYBabcpp: Glycine betaine transport via ABC system, periplasmatic | ATP [cytosol] + glycine betaine [periplasm] + Water [cytosol] => ADP [cytosol] + glycine betaine [cytosol] + proton [cytosol] + hydrogenphosphate [cytosol] | several | - | - | -
GLYBt2rpp: Glycine betaine transport via proton symport, reversible, periplasmatic | glycine betaine [periplasm] + proton [periplasm] <=> glycine betaine [cytosol] + proton [cytosol] | several | - | - | -
GLYC3Ptex: Glycerol 3-phosphate diffusion extracellular to periplasm | Glycerol 3-phosphate [extracellular space] <=> Glycerol 3-phosphate [periplasm] | several | - | - | -
GLYC3Pabcpp: sn-Glycerol 3-phosphate transport via ABC system, periplasmatic | ATP [cytosol] + Glycerol 3-phosphate [periplasm] + Water [cytosol] => ADP [cytosol] + Glycerol 3-phosphate [cytosol] + proton [cytosol] + hydrogenphosphate [cytosol] | several | 3.6.3.20 | - | -
GLYC3Ptipp: glycerol-3-phosphate transport in via proton symport irreversible, periplasmatic | Glycerol 3-phosphate [periplasm] + proton [periplasm] => Glycerol 3-phosphate [cytosol] + proton [cytosol] | several | - | - | -
GLYCLTtex: glycolate diffusion extracellular to periplasm | glycolate [extracellular space] <=> glycolate [periplasm] | several | - | - | -
GLYCLTt2rpp: glycolate transport via proton symport, reversible, periplasmatic | glycolate [periplasm] + proton [periplasm] <=> glycolate [cytosol] + proton [cytosol] | several | - | - | -
GLYCYStex: Gly-Cys diffusion extracellular to periplasm | Gly-Cys [extracellular space] <=> Gly-Cys [periplasm] | several | - | - | -
GLYCYSabcpp: Gly-Cys ABC transporter, periplasmatic | ATP [cytosol] + Gly-Cys [periplasm] + Water [cytosol] => ADP [cytosol] + Gly-Cys [cytosol] + proton [cytosol] + hydrogenphosphate [cytosol] | several | - | - | -
GLYCtex: Glycerol diffusion extracellular to periplasm | Glycerol [extracellular space] <=> Glycerol [periplasm] | several | - | - | -
GLYCtpp: Glycerol Transport via Channel, periplasmatic | Glycerol [cytosol] <=> Glycerol [periplasm] | several | - | - | -
GLYGLNtex: Glycyl-L-glutamine diffusion extracellular to periplasm | Glycyl-L-glutamine [extracellular space] <=> Glycyl-L-glutamine [periplasm] | several | - | - | -
GLYGLNabcpp: Glycyl-L-glutamine transport via ABC system, periplasmatic | ATP [cytosol] + Glycyl-L-glutamine [periplasm] + Water [cytosol] => ADP [cytosol] + Glycyl-L-glutamine [cytosol] + proton [cytosol] + hydrogenphosphate [cytosol] | several | - | - | -
GLYGLUtex: Glycyl-L-glutamate diffusion extracellular to periplasm | Glycyl-L-glutamate [extracellular space] <=> Glycyl-L-glutamate [periplasm] | several | - | - | -
GLYGLUabcpp: Glycyl-L-glutamate transport via ABC system, periplasmatic | ATP [cytosol] + Glycyl-L-glutamate [periplasm] + Water [cytosol] => ADP [cytosol] + Glycyl-L-glutamate [cytosol] + proton [cytosol] + hydrogenphosphate [cytosol] | several | - | - | -
GLYLEUtex: Glycylleucine diffusion extracellular to periplasm | Glycylleucine [extracellular space] <=> Glycylleucine [periplasm] | several | - | - | -
GLYLEUPEPT1tcpp: Transport of Glycylleucine by the Apical Pept1 Amino Acid Transporters, periplasmatic | Glycylleucine [periplasm] + proton [periplasm] => Glycylleucine [cytosol] + proton [cytosol] | several | - | - | -
GLYMETtex: Glycyl-L-methionine diffusion extracellular to periplasm | Glycyl-L-methionine [extracellular space] <=> Glycyl-L-methionine [periplasm] | several | - | - | -
GLYMETabcpp: Glycyl-L-methionine transport via ABC system, periplasmatic | ATP [cytosol] + Glycyl-L-methionine [periplasm] + Water [cytosol] => ADP [cytosol] + Glycyl-L-methionine [cytosol] + proton [cytosol] + hydrogenphosphate [cytosol] | several | - | - | -
GLYPHEtex: Glycylphenylalanine diffusion extracellular to periplasm | Glycylphenylalanine [extracellular space] <=> Glycylphenylalanine [periplasm] | several | - | - | -
GLYPHEabcpp: Glycyl-L-phenylalanine transport via ABC system, periplasmatic | ATP [cytosol] + Glycylphenylalanine [periplasm] + Water [cytosol] => ADP [cytosol] + Glycylphenylalanine [cytosol] + proton [cytosol] + hydrogenphosphate [cytosol] | several | - | - | -
GLYPROtex: Glycylproline diffusion extracellular to periplasm | Glycylproline [extracellular space] <=> Glycylproline [periplasm] | several | - | - | -
GLYPROabcpp: Glycyl-L-proline transport via ABC system, periplasmatic | ATP [cytosol] + Glycylproline [periplasm] + Water [cytosol] => ADP [cytosol] + Glycylproline [cytosol] + proton [cytosol] + hydrogenphosphate [cytosol] | several | - | - | -
GLYTYRtex: Glycyl-L-tyrosine diffusion extracellular to periplasm | Glycyl-L-tyrosine [extracellular space] <=> Glycyl-L-tyrosine [periplasm] | several | - | - | -
GLYTYRabcpp: Glycyl-L-tyrosine transport via ABC system, periplasmatic | ATP [cytosol] + Glycyl-L-tyrosine [periplasm] + Water [cytosol] => ADP [cytosol] + Glycyl-L-tyrosine [cytosol] + proton [cytosol] + hydrogenphosphate [cytosol] | several | - | - | -
GLYtex: Glycine diffusion extracellular to periplasm | Glycine [extracellular space] <=> Glycine [periplasm] | several | - | - | -
GLYt2rpp: Glycine Reversible Transport via Proton Symport, periplasmatic | Glycine [periplasm] + proton [periplasm] <=> Glycine [cytosol] + proton [cytosol] | several | - | - | -
GMFL_GLCtex: Gemfibrozil 1-O-Beta-Glucuronide diffusion extracellular to periplasm | Gemfibrozil 1-O-Beta-Glucuronide [extracellular space] <=> Gemfibrozil 1-O-Beta-Glucuronide [periplasm] | several | - | - | -
GMFL_GLCt2pp: Glucuronate transport in via proton symport Gemfibrozil 1-O-Beta-Glucuronide, periplasmatic | Gemfibrozil 1-O-Beta-Glucuronide [periplasm] + proton [periplasm] => Gemfibrozil 1-O-Beta-Glucuronide [cytosol] + proton [cytosol] | several | - | - | -
GMFL_MIII_GLCtex: M3 Glucuronide diffusion extracellular to periplasm | M3 Glucuronide [extracellular space] <=> M3 Glucuronide [periplasm] | several | - | - | -
GMFL_MIII_GLCt2pp: Glucuronate transport in via proton symport M3 Glucuronide, periplasmatic | M3 Glucuronide [periplasm] + proton [periplasm] => M3 Glucuronide [cytosol] + proton [cytosol] | several | - | - | -
GMFL_MIIItepp: beta-glucuronidase reaction product export Gemfibrozil M3 (Benzoic Acid Metabolite), periplasmatic | Gemfibrozil M3 (Benzoic Acid Metabolite) [cytosol] => Gemfibrozil M3 (Benzoic Acid Metabolite) [periplasm] | several | - | - | -
GMFL_MIIItex: Gemfibrozil M3 (Benzoic Acid Metabolite) diffusion extracellular to periplasm | Gemfibrozil M3 (Benzoic Acid Metabolite) [extracellular space] <=> Gemfibrozil M3 (Benzoic Acid Metabolite) [periplasm] | several | - | - | -
GMFL_MII_GLCtex: M2 Glucuronide diffusion extracellular to periplasm | M2 Glucuronide [extracellular space] <=> M2 Glucuronide [periplasm] | several | - | - | -
GMFL_MII_GLCt2pp: Glucuronate transport in via proton symport M2 Glucuronide, periplasmatic | M2 Glucuronide [periplasm] + proton [periplasm] => M2 Glucuronide [cytosol] + proton [cytosol] | several | - | - | -
GMFL_MIItepp: beta-glucuronidase reaction product export Gemfibrozil M2 (Benzyl Alcohol Metabolite), periplasmatic | Gemfibrozil M2 (Benzyl Alcohol Metabolite) [cytosol] => Gemfibrozil M2 (Benzyl Alcohol Metabolite) [periplasm] | several | - | - | -
GMFL_MIItex: Gemfibrozil M2 (Benzyl Alcohol Metabolite) diffusion extracellular to periplasm | Gemfibrozil M2 (Benzyl Alcohol Metabolite) [extracellular space] <=> Gemfibrozil M2 (Benzyl Alcohol Metabolite) [periplasm] | several | - | - | -
GMFL_MI_GLCtex: M1 Glucuronide diffusion extracellular to periplasm | M1 Glucuronide [extracellular space] <=> M1 Glucuronide [periplasm] | several | - | - | -
GMFL_MI_GLCt2pp: Glucuronate transport in via proton symport M1 Glucuronide, periplasmatic | M1 Glucuronide [periplasm] + proton [periplasm] => M1 Glucuronide [cytosol] + proton [cytosol] | several | - | - | -
GMFL_MItepp: beta-glucuronidase reaction product export Gemfibrozil M1 (4-Ring Hydroxylated Metabolite), periplasmatic | Gemfibrozil M1 (4-Ring Hydroxylated Metabolite) [cytosol] => Gemfibrozil M1 (4-Ring Hydroxylated Metabolite) [periplasm] | several | - | - | -
GMFL_MItex: Gemfibrozil M1 (4-Ring Hydroxylated Metabolite) diffusion extracellular to periplasm | Gemfibrozil M1 (4-Ring Hydroxylated Metabolite) [extracellular space] <=> Gemfibrozil M1 (4-Ring Hydroxylated Metabolite) [periplasm] | several | - | - | -
GMFLtepp: beta-glucuronidase reaction product export Gemfibrozil, periplasmatic | Gemfibrozil [cytosol] => Gemfibrozil [periplasm] | several | - | - | -
GMFLtex: Gemfibrozil diffusion extracellular to periplasm | Gemfibrozil [extracellular space] <=> Gemfibrozil [periplasm] | several | - | - | -
GSNtex: Guanosine diffusion extracellular to periplasm | Guanosine [extracellular space] <=> Guanosine [periplasm] | several | - | - | -
GSNt2rpp: Guanosine Transport in via Proton Symport Reversible, periplasmatic | Guanosine [periplasm] + proton [periplasm] <=> Guanosine [cytosol] + proton [cytosol] | several | - | - | -
GTACMPtex: glucuronide-thiomethyl-acetaminophen conjugate diffusion extracellular to periplasm | glucuronide-thiomethyl-acetaminophen conjugate [extracellular space] <=> glucuronide-thiomethyl-acetaminophen conjugate [periplasm] | several | - | - | -
GTACMPt2pp: Glucuronate transport in via proton symport glucuronide-thiomethyl-acetaminophen conjugate, periplasmatic | glucuronide-thiomethyl-acetaminophen conjugate [periplasm] + proton [periplasm] => glucuronide-thiomethyl-acetaminophen conjugate [cytosol] + proton [cytosol] | several | - | - | -
H2Otex: Water diffusion extracellular to periplasm | Water [extracellular space] <=> Water [periplasm] | several | - | - | -
H2Otpp: H2O Transport via Diffusion, periplasmatic | Water [periplasm] <=> Water [cytosol] | several | - | - | -
H2tdpp: hydrogen transport, periplasmatic | Hydrogen [cytosol] <=> Hydrogen [periplasm] | several | - | - | -
H2tex: Hydrogen diffusion extracellular to periplasm | Hydrogen [extracellular space] <=> Hydrogen [periplasm] | several | - | - | -
HDCAtex: Hexadecanoate (n-C16:0) diffusion extracellular to periplasm | Hexadecanoate (n-C16:0) [extracellular space] <=> Hexadecanoate (n-C16:0) [periplasm] | several | - | - | -
HDCAt2pp: Hexadecanoate transport via proton symport, periplasmatic | proton [periplasm] + Hexadecanoate (n-C16:0) [periplasm] => proton [cytosol] + Hexadecanoate (n-C16:0) [cytosol] | several | - | - | -
HEXStex: hexanesulfonate diffusion extracellular to periplasm | hexanesulfonate [extracellular space] <=> hexanesulfonate [periplasm] | several | - | - | -
HEXSabcpp: hexanesulfonate transport via ABC system, periplasmatic | ATP [cytosol] + Water [cytosol] + hexanesulfonate [periplasm] => ADP [cytosol] + proton [cytosol] + hexanesulfonate [cytosol] + hydrogenphosphate [cytosol] | several | - | - | -
HG2abcpp: Mercury (Hg+2) ABC transporter, periplasmatic | ATP [cytosol] + Water [cytosol] + Hg2+ [cytosol] => ADP [cytosol] + proton [cytosol] + Hg2+ [periplasm] + hydrogenphosphate [cytosol] | several | - | - | -
HG2tex: Hg2+ diffusion extracellular to periplasm | Hg2+ [extracellular space] <=> Hg2+ [periplasm] | several | - | - | -
HIS_Ltex: L-histidine diffusion extracellular to periplasm | L-histidine [extracellular space] <=> L-histidine [periplasm] | several | - | - | -
HISCAT1pp: Transport of L-Histidine by Y+ Transporter, periplasmatic | L-histidine [cytosol] <=> L-histidine [periplasm] | several | - | - | -
HISabcpp: L-histidine transport via ABC system, periplasmatic | ATP [cytosol] + Water [cytosol] + L-histidine [periplasm] => ADP [cytosol] + proton [cytosol] + L-histidine [cytosol] + hydrogenphosphate [cytosol] | several | 3.6.3.21 | - | -
HISt2pp: L histidine transport in via proton symport, periplasmatic | proton [periplasm] + L-histidine [periplasm] => proton [cytosol] + L-histidine [cytosol] | several | - | - | -
HST_37_DIGLCtex: Hesperetin 3,7-Diglucuronide diffusion extracellular to periplasm | Hesperetin 3,7-Diglucuronide [extracellular space] <=> Hesperetin 3,7-Diglucuronide [periplasm] | several | - | - | -
HST_37_DIGLCt2pp: Glucuronate transport in via proton symport Hesperetin 3 7-Diglucuronide, periplasmatic | proton [periplasm] + Hesperetin 3,7-Diglucuronide [periplasm] => proton [cytosol] + Hesperetin 3,7-Diglucuronide [cytosol] | several | - | - | -
HST_3GLC_7Stex: Hesperetin 3-O-Glucuronide 7-Sulfate diffusion extracellular to periplasm | Hesperetin 3-O-Glucuronide 7-Sulfate [extracellular space] <=> Hesperetin 3-O-Glucuronide 7-Sulfate [periplasm] | several | - | - | -
HST_3GLC_7St2pp: Glucuronate transport in via proton symport Hesperetin 3-O-Glucuronide 7-Sulfate, periplasmatic | proton [periplasm] + Hesperetin 3-O-Glucuronide 7-Sulfate [periplasm] => proton [cytosol] + Hesperetin 3-O-Glucuronide 7-Sulfate [cytosol] | several | - | - | -
HST_3_GLCtex: Hesperetin 3-O-Glucuronide (Aglycone Of Hesperidin) diffusion extracellular to periplasm | Hesperetin 3-O-Glucuronide (Aglycone Of Hesperidin) [extracellular space] <=> Hesperetin 3-O-Glucuronide (Aglycone Of Hesperidin) [periplasm] | several | - | - | -
HST_3_GLCt2pp: Glucuronate transport in via proton symport Hesperetin 3-O-Glucuronide (Aglycone Of Hesperidin), periplasmatic | proton [periplasm] + Hesperetin 3-O-Glucuronide (Aglycone Of Hesperidin) [periplasm] => proton [cytosol] + Hesperetin 3-O-Glucuronide (Aglycone Of Hesperidin) [cytosol] | several | - | - | -
HST_3_GLCtepp: beta-glucuronidase reaction product export Hesperetin 3-O-Glucuronide (Aglycone Of Hesperidin), periplasmatic | Hesperetin 3-O-Glucuronide (Aglycone Of Hesperidin) [cytosol] => Hesperetin 3-O-Glucuronide (Aglycone Of Hesperidin) [periplasm] | several | - | - | -
HST_3_Stepp: beta-glucuronidase reaction product export Hesperetin 3-O-Sulfate, periplasmatic | Hesperetin 3-O-Sulfate [cytosol] => Hesperetin 3-O-Sulfate [periplasm] | several | - | - | -
HST_3_Stex: Hesperetin 3-O-Sulfate diffusion extracellular to periplasm | Hesperetin 3-O-Sulfate [extracellular space] <=> Hesperetin 3-O-Sulfate [periplasm] | several | - | - | -
HST_7GLC_3Stex: Hesperetin 7-O-Glucuronide 3-Sulfate diffusion extracellular to periplasm | Hesperetin 7-O-Glucuronide 3-Sulfate [extracellular space] <=> Hesperetin 7-O-Glucuronide 3-Sulfate [periplasm] | several | - | - | -
HST_7GLC_3St2pp: Glucuronate transport in via proton symport Hesperetin 7-O-Glucuronide 3-Sulfate, periplasmatic | proton [periplasm] + Hesperetin 7-O-Glucuronide 3-Sulfate [periplasm] => proton [cytosol] + Hesperetin 7-O-Glucuronide 3-Sulfate [cytosol] | several | - | - | -
HST_7_GLCtex: Hesperetin 7-O-Glucuronide (Aglycone Of Hesperidin) diffusion extracellular to periplasm | Hesperetin 7-O-Glucuronide (Aglycone Of Hesperidin) [extracellular space] <=> Hesperetin 7-O-Glucuronide (Aglycone Of Hesperidin) [periplasm] | several | - | - | -
HST_7_GLCt2pp: Glucuronate transport in via proton symport Hesperetin 7-O-Glucuronide (Aglycone Of Hesperidin), periplasmatic | proton [periplasm] + Hesperetin 7-O-Glucuronide (Aglycone Of Hesperidin) [periplasm] => proton [cytosol] + Hesperetin 7-O-Glucuronide (Aglycone Of Hesperidin) [cytosol] | several | - | - | -
HST_7_GLCtepp: beta-glucuronidase reaction product export Hesperetin 7-O-Glucuronide (Aglycone Of Hesperidin), periplasmatic | Hesperetin 7-O-Glucuronide (Aglycone Of Hesperidin) [cytosol] => Hesperetin 7-O-Glucuronide (Aglycone Of Hesperidin) [periplasm] | several | - | - | -
HST_7_Stepp: beta-glucuronidase reaction product export Hesperetin 7-O-Sulfate, periplasmatic | Hesperetin 7-O-Sulfate [cytosol] => Hesperetin 7-O-Sulfate [periplasm] | several | - | - | -
HST_7_Stex: Hesperetin 7-O-Sulfate diffusion extracellular to periplasm | Hesperetin 7-O-Sulfate [extracellular space] <=> Hesperetin 7-O-Sulfate [periplasm] | several | - | - | -
HSTtepp: beta-glucuronidase reaction product export Hesperetin, periplasmatic | Hesperetin [cytosol] => Hesperetin [periplasm] | several | - | - | -
HSTtex: Hesperetin diffusion extracellular to periplasm | Hesperetin [extracellular space] <=> Hesperetin [periplasm] | several | - | - | -
HXANtex: Hypoxanthine diffusion extracellular to periplasm | Hypoxanthine [extracellular space] <=> Hypoxanthine [periplasm] | several | - | - | -
HYXNtipp: Hypoxanthine transport irreversible, periplasmatic | Hypoxanthine [periplasm] => Hypoxanthine [cytosol] | several | - | - | -
Htex: proton diffusion extracellular to periplasm | proton [extracellular space] <=> proton [periplasm] | several | - | - | -
IBUPGLUCtex: ibuprofen acyl glucuronide diffusion extracellular to periplasm | ibuprofen acyl glucuronide [extracellular space] <=> ibuprofen acyl glucuronide [periplasm] | several | - | - | -
IBUPGLUCt2pp: Glucuronate transport in via proton symport ibuprofen acyl glucuronide, periplasmatic | proton [periplasm] + ibuprofen acyl glucuronide [periplasm] => proton [cytosol] + ibuprofen acyl glucuronide [cytosol] | several | - | - | -
IBUP_Stepp: beta-glucuronidase reaction product export ibuprofen-S, periplasmatic | ibuprofen-S [cytosol] => ibuprofen-S [periplasm] | several | - | - | -
IBUP_Stex: ibuprofen-S diffusion extracellular to periplasm | ibuprofen-S [extracellular space] <=> ibuprofen-S [periplasm] | several | - | - | -
IDON_Ltex: L-Idonate diffusion extracellular to periplasm | L-Idonate [extracellular space] <=> L-Idonate [periplasm] | several | - | - | -
IDONt2rpp: L-idonate transport via proton symport, reversible, periplasmatic | proton [periplasm] + L-Idonate [periplasm] <=> proton [cytosol] + L-Idonate [cytosol] | several | 3.6.3 | - | -
ILE_Ltex: L-isoleucine diffusion extracellular to periplasm | L-isoleucine [extracellular space] <=> L-isoleucine [periplasm] | several | - | - | -
ILEabcpp: L-isoleucine transport via ABC system, periplasmatic | ATP [cytosol] + Water [cytosol] + L-isoleucine [periplasm] => ADP [cytosol] + proton [cytosol] + L-isoleucine [cytosol] + hydrogenphosphate [cytosol] | several | - | - | -
ILEt2rpp: L-isoleucine reversible transport via proton symport, periplasmatic | proton [periplasm] + L-isoleucine [periplasm] <=> proton [cytosol] + L-isoleucine [cytosol] | several | - | - | -
ILEt4pp: Transport of L-Isoleucine  via Sodium Symport, periplasmatic | L-isoleucine [periplasm] + Sodium [periplasm] => L-isoleucine [cytosol] + Sodium [cytosol] | several | - | - | -
IMN_GLCtex: Indomethacin Glucuronide diffusion extracellular to periplasm | Indomethacin Glucuronide [extracellular space] <=> Indomethacin Glucuronide [periplasm] | several | - | - | -
IMN_GLCt2pp: Glucuronate transport in via proton symport Indomethacin Glucuronide, periplasmatic | proton [periplasm] + Indomethacin Glucuronide [periplasm] => proton [cytosol] + Indomethacin Glucuronide [cytosol] | several | - | - | -
IMNtepp: beta-glucuronidase reaction product export Indomethacin, periplasmatic | Indomethacin [cytosol] => Indomethacin [periplasm] | several | - | - | -
IMNtex: Indomethacin diffusion extracellular to periplasm | Indomethacin [extracellular space] <=> Indomethacin [periplasm] | several | - | - | -
IND3ACtex: indole-3-acetate diffusion extracellular to periplasm | indole-3-acetate [extracellular space] <=> indole-3-acetate [periplasm] | several | - | - | -
IND3ACt2rpp: Indole-3-acetate transport in via proton symport reversible, periplasmatic | proton [periplasm] + indole-3-acetate [periplasm] <=> proton [cytosol] + indole-3-acetate [cytosol] | several | - | - | -
INDOLEtex: Indole diffusion extracellular to periplasm | Indole [extracellular space] <=> Indole [periplasm] | several | - | - | -
INDOLEt2rpp: Indole transport via proton symport, reversible, periplasmatic | proton [periplasm] + Indole [periplasm] <=> proton [cytosol] + Indole [cytosol] | several | - | - | -
INStex: Inosine diffusion extracellular to periplasm | Inosine [extracellular space] <=> Inosine [periplasm] | several | - | - | -
INSt2pp: Inosine Transport in via Proton Symport, Reversible, periplasmatic | proton [periplasm] + Inosine [periplasm] <=> proton [cytosol] + Inosine [cytosol] | several | - | - | -
INV_M1tex: Indanyl Glucuronide M1 diffusion extracellular to periplasm | Indanyl Glucuronide M1 [extracellular space] <=> Indanyl Glucuronide M1 [periplasm] | several | - | - | -
INV_M1t2pp: Glucuronate transport in via proton symport Indanyl Glucuronide M1, periplasmatic | proton [periplasm] + Indanyl Glucuronide M1 [periplasm] => proton [cytosol] + Indanyl Glucuronide M1 [cytosol] | several | - | - | -
INVtepp: beta-glucuronidase reaction product export Indinavir, periplasmatic | Indinavir [cytosol] => Indinavir [periplasm] | several | - | - | -
INVtex: Indinavir diffusion extracellular to periplasm | Indinavir [extracellular space] <=> Indinavir [periplasm] | several | - | - | -
ISETACtex: Isethionic acid diffusion extracellular to periplasm | Isethionic acid [extracellular space] <=> Isethionic acid [periplasm] | several | - | - | -
ISETACabcpp: isethionate transport via ABC system, periplasmatic | ATP [cytosol] + Water [cytosol] + Isethionic acid [periplasm] => ADP [cytosol] + proton [cytosol] + Isethionic acid [cytosol] + hydrogenphosphate [cytosol] | several | - | - | -
ISNZDtex: Isoniazid diffusion extracellular to periplasm | Isoniazid [extracellular space] <=> Isoniazid [periplasm] | several | - | - | -
ISNZDppp: Isoniazid permease, periplasmatic | Isoniazid [periplasm] <=> Isoniazid [cytosol] | several | - | - | -
ISOSORBIDE_5MN_GLCtex: Isosorbide 5-Mononitrate 2-Beta-D-Glucuronide diffusion extracellular to periplasm | Isosorbide 5-Mononitrate 2-Beta-D-Glucuronide [extracellular space] <=> Isosorbide 5-Mononitrate 2-Beta-D-Glucuronide [periplasm] | several | - | - | -
ISOSORBIDE_5MN_GLCt2pp: Glucuronate transport in via proton symport Isosorbide 5-Mononitrate 2-Beta-D-Glucuronide, periplasmatic | proton [periplasm] + Isosorbide 5-Mononitrate 2-Beta-D-Glucuronide [periplasm] => proton [cytosol] + Isosorbide 5-Mononitrate 2-Beta-D-Glucuronide [cytosol] | several | - | - | -
ISOSORBIDE_5MNtepp: beta-glucuronidase reaction product export Isosorbide 5-Mononitrate, periplasmatic | Isosorbide 5-Mononitrate [cytosol] => Isosorbide 5-Mononitrate [periplasm] | several | - | - | -
ISOSORBIDE_5MNtex: Isosorbide 5-Mononitrate  diffusion extracellular to periplasm | Isosorbide 5-Mononitrate [extracellular space] <=> Isosorbide 5-Mononitrate [periplasm] | several | - | - | -
KPROFEN_GLCtex: Ketoprofen Glucuronide diffusion extracellular to periplasm | Ketoprofen Glucuronide [extracellular space] <=> Ketoprofen Glucuronide [periplasm] | several | - | - | -
KPROFEN_GLCt2pp: Glucuronate transport in via proton symport Ketoprofen Glucuronide, periplasmatic | proton [periplasm] + Ketoprofen Glucuronide [periplasm] => proton [cytosol] + Ketoprofen Glucuronide [cytosol] | several | - | - | -
KPROFENtepp: beta-glucuronidase reaction product export Ketoprofen (2-(3-Benzoylphenyl)Propionic Acid), periplasmatic | Ketoprofen (2-(3-Benzoylphenyl)Propionic Acid) [cytosol] => Ketoprofen (2-(3-Benzoylphenyl)Propionic Acid) [periplasm] | several | - | - | -
KPROFENtex: Ketoprofen (2-(3-Benzoylphenyl)Propionic Acid) diffusion extracellular to periplasm | Ketoprofen (2-(3-Benzoylphenyl)Propionic Acid) [extracellular space] <=> Ketoprofen (2-(3-Benzoylphenyl)Propionic Acid) [periplasm] | several | - | - | -
Ktex: potassium diffusion extracellular to periplasm | potassium [extracellular space] <=> potassium [periplasm] | several | - | - | -
Kt1rpp: potassium transport via uniport reversible (facilitated diffusion), periplasmatic | potassium [periplasm] <=> potassium [cytosol] | several | - | - | -
Kt3pp: potassium proton antiporter irreversible, periplasmatic | proton [periplasm] + potassium [cytosol] => proton [cytosol] + potassium [periplasm] | several | - | - | -
LACTLtex: Lactulose diffusion extracellular to periplasm | Lactulose [extracellular space] <=> Lactulose [periplasm] | several | - | - | -
LACTLtpp: Lactulose transport via proton symport, periplasmatic | proton [periplasm] + Lactulose [periplasm] <=> proton [cytosol] + Lactulose [cytosol] | several | - | - | -
LAC_Dtex: D-lactate diffusion extracellular to periplasm | D-lactate [extracellular space] <=> D-lactate [periplasm] | several | - | - | -
D_LACt2pp: D-Lactate Transport via Proton Symport, periplasmatic | proton [periplasm] + D-lactate [periplasm] <=> proton [cytosol] + D-lactate [cytosol] | several | - | - | -
LAC_Ltex: L-lactate diffusion extracellular to periplasm | L-lactate [extracellular space] <=> L-lactate [periplasm] | several | - | - | -
L_LACt2rpp: L-Lactate Reversible Transport via Proton Symport, periplasmatic | proton [periplasm] + L-lactate [periplasm] <=> proton [cytosol] + L-lactate [cytosol] | several | - | - | -
LCTStex: Lactose diffusion extracellular to periplasm | Lactose [extracellular space] <=> Lactose [periplasm] | several | - | - | -
LCTSabcpp: lactose transport via ABC system (import), periplasmatic | ATP [cytosol] + Water [cytosol] + Lactose [periplasm] => ADP [cytosol] + proton [cytosol] + Lactose [cytosol] + hydrogenphosphate [cytosol] | several | - | - | -
LCTStpp: Lactose transport via proton symport, periplasmatic | proton [periplasm] + Lactose [periplasm] <=> proton [cytosol] + Lactose [cytosol] | several | - | - | -
LCYSTtex: L-cysteate(1-) diffusion extracellular to periplasm | L-cysteate(1-) [extracellular space] <=> L-cysteate(1-) [periplasm] | several | - | - | -
LCYSTabcpp: L-cysteate transport via ABC system, periplasmatic | L-cysteate(1-) [periplasm] + ATP [cytosol] + Water [cytosol] => L-cysteate(1-) [cytosol] + ADP [cytosol] + proton [cytosol] + hydrogenphosphate [cytosol] | several | - | - | -
LEU_Ltex: L-leucine diffusion extracellular to periplasm | L-leucine [extracellular space] <=> L-leucine [periplasm] | several | - | - | -
LEUabcpp: L-leucine transport via ABC system, periplasmatic | ATP [cytosol] + Water [cytosol] + L-leucine [periplasm] => ADP [cytosol] + proton [cytosol] + L-leucine [cytosol] + hydrogenphosphate [cytosol] | several | - | - | -
LEUt2rpp: L-leucine reversible transport via proton symport, periplasmatic | proton [periplasm] + L-leucine [periplasm] <=> proton [cytosol] + L-leucine [cytosol] | several | - | - | -
LEUt4pp: Transport of L-Leucine via Sodium Symport, periplasmatic | L-leucine [periplasm] + Sodium [periplasm] => L-leucine [cytosol] + Sodium [cytosol] | several | - | - | -
LST4EXPtepp: beta-glucuronidase reaction product export Losartan-E3174/ losartan-M6, periplasmatic | Losartan-E3174/ losartan-M6 [cytosol] => Losartan-E3174/ losartan-M6 [periplasm] | several | - | - | -
LST4EXPtex: Losartan-E3174/ losartan-M6 diffusion extracellular to periplasm | Losartan-E3174/ losartan-M6 [extracellular space] <=> Losartan-E3174/ losartan-M6 [periplasm] | several | - | - | -
LSTN1GLUCtex: Losartan-N1-glucuronide diffusion extracellular to periplasm | Losartan-N1-glucuronide [extracellular space] <=> Losartan-N1-glucuronide [periplasm] | several | - | - | -
LSTN1GLUCt2pp: Glucuronate transport in via proton symport Losartan-N1-glucuronide, periplasmatic | proton [periplasm] + Losartan-N1-glucuronide [periplasm] => proton [cytosol] + Losartan-N1-glucuronide [cytosol] | several | - | - | -
LSTNM4tex: Losartan-M4 (glucuronide derivative) diffusion extracellular to periplasm | Losartan-M4 (glucuronide derivative) [extracellular space] <=> Losartan-M4 (glucuronide derivative) [periplasm] | several | - | - | -
LSTNM4t2pp: Glucuronate transport in via proton symport Losartan-M4 (glucuronide derivative), periplasmatic | proton [periplasm] + Losartan-M4 (glucuronide derivative) [periplasm] => proton [cytosol] + Losartan-M4 (glucuronide derivative) [cytosol] | several | - | - | -
LSTNM7tex: Losartan-N2-glucuronide / Losartan-M7 diffusion extracellular to periplasm | Losartan-N2-glucuronide / Losartan-M7 [extracellular space] <=> Losartan-N2-glucuronide / Losartan-M7 [periplasm] | several | - | - | -
LSTNM7t2pp: Glucuronate transport in via proton symport Losartan-N2-glucuronide / Losartan-M7, periplasmatic | proton [periplasm] + Losartan-N2-glucuronide / Losartan-M7 [periplasm] => proton [cytosol] + Losartan-N2-glucuronide / Losartan-M7 [cytosol] | several | - | - | -
LSTNtepp: beta-glucuronidase reaction product export Losartan, periplasmatic | Losartan [cytosol] => Losartan [periplasm] | several | - | - | -
LSTNtex: Losartan diffusion extracellular to periplasm | Losartan [extracellular space] <=> Losartan [periplasm] | several | - | - | -
MALTHXtex: Maltohexaose diffusion extracellular to periplasm | Maltohexaose [extracellular space] <=> Maltohexaose [periplasm] | several | - | - | -
MALTHXabcpp: maltohexaose transport via ABC system, periplasmatic | ATP [cytosol] + Water [cytosol] + Maltohexaose [periplasm] => ADP [cytosol] + proton [cytosol] + Maltohexaose [cytosol] + hydrogenphosphate [cytosol] | several | - | - | -
MALTTRtex: maltotriose diffusion extracellular to periplasm | maltotriose [extracellular space] <=> maltotriose [periplasm] | several | - | - | -
MALTTRabcpp: Maltotriose transport via ABC system, periplasmatic | ATP [cytosol] + Water [cytosol] + maltotriose [periplasm] => ADP [cytosol] + proton [cytosol] + maltotriose [cytosol] + hydrogenphosphate [cytosol] | several | 3.6.3 | - | -
MALTtex: Maltose diffusion extracellular to periplasm | Maltose [extracellular space] <=> Maltose [periplasm] | several | - | - | -
MALTabcpp: maltose transport via ABC system, periplasmatic | ATP [cytosol] + Water [cytosol] + Maltose [periplasm] => ADP [cytosol] + proton [cytosol] + Maltose [cytosol] + hydrogenphosphate [cytosol] | several | 3.6.3.19 | - | -
MALTptspp: maltose transport via PEP:Pyr PTS, periplasmatic | Maltose [periplasm] + Phosphoenolpyruvate [cytosol] => Maltose 6-phosphate [cytosol] + Pyruvate [cytosol] | several | - | - | -
MAL_Ltex: (S)-malate(2-) diffusion extracellular to periplasm | L-malate [extracellular space] <=> L-malate [periplasm] | several | - | - | -
MALt2_2pp: Malate transport via proton symport (2 H), periplasmatic | 2 proton [periplasm] + L-malate [periplasm] => 2 proton [cytosol] + L-malate [cytosol] | several | - | - | -
MAN6Ptex: D-Mannose 6-phosphate diffusion extracellular to periplasm | D-Mannose 6-phosphate [extracellular space] <=> D-Mannose 6-phosphate [periplasm] | several | - | - | -
MAN6Pt6_2pp: Mannose-6-phosphate transport via phosphate antiport, periplasmatic | D-Mannose 6-phosphate [periplasm] + 2 hydrogenphosphate [cytosol] => D-Mannose 6-phosphate [cytosol] + 2 hydrogenphosphate [periplasm] | several | - | - | -
MANTRtex: mannotriose (beta-1,4) diffusion extracellular to periplasm | mannotriose (beta-1,4) [extracellular space] <=> mannotriose (beta-1,4) [periplasm] | several | - | - | -
MANTRabcpp: mannotriose transport via ABC transporter, periplasmatic | ATP [cytosol] + Water [cytosol] + mannotriose (beta-1,4) [periplasm] => ADP [cytosol] + proton [cytosol] + mannotriose (beta-1,4) [cytosol] + hydrogenphosphate [cytosol] | several | - | - | -
MANtex: D-Mannose diffusion extracellular to periplasm | D-Mannose [extracellular space] <=> D-Mannose [periplasm] | several | - | - | -
MANabcpp: mannose transport via ABC transporter, periplasmatic | ATP [cytosol] + Water [cytosol] + D-Mannose [periplasm] => ADP [cytosol] + proton [cytosol] + D-Mannose [cytosol] + hydrogenphosphate [cytosol] | several | - | - | -
MANptspp: D-mannose transport via PEP:Pyr PTS, periplasmatic | D-Mannose [periplasm] + Phosphoenolpyruvate [cytosol] => D-Mannose 6-phosphate [cytosol] + Pyruvate [cytosol] | several | - | - | -
MDZGLCtex: Midazolam-Glucuronide diffusion extracellular to periplasm | Midazolam-Glucuronide [extracellular space] <=> Midazolam-Glucuronide [periplasm] | several | - | - | -
MDZGLCt2pp: Glucuronate transport in via proton symport Midazolam-glucuronide, periplasmatic | proton [periplasm] + Midazolam-Glucuronide [periplasm] => proton [cytosol] + Midazolam-Glucuronide [cytosol] | several | - | - | -
MDZ_GLCtex: Midazolam Glucuronide diffusion extracellular to periplasm | Midazolam Glucuronide [extracellular space] <=> Midazolam Glucuronide [periplasm] | several | - | - | -
MDZ_GLCt2pp: Glucuronate transport in via proton symport Midazolam Glucuronide, periplasmatic | proton [periplasm] + Midazolam Glucuronide [periplasm] => proton [cytosol] + Midazolam Glucuronide [cytosol] | several | - | - | -
MDZtepp: beta-glucuronidase reaction product export Midazolam, periplasmatic | Midazolam [cytosol] => Midazolam [periplasm] | several | - | - | -
MDZtex: Midazolam diffusion extracellular to periplasm | Midazolam [extracellular space] <=> Midazolam [periplasm] | several | - | - | -
MELIBtex: Melibiose diffusion extracellular to periplasm | Melibiose [extracellular space] <=> Melibiose [periplasm] | several | - | - | -
MELIBt2rpp: Melibiose transport in via symport, reversible, periplasmatic | proton [periplasm] + Melibiose [periplasm] <=> proton [cytosol] + Melibiose [cytosol] | several | - | - | -
MEOHtex: methanol diffusion extracellular to periplasm | methanol [extracellular space] <=> methanol [periplasm] | several | - | - | -
MEOHt2pp: Methanol Diffusion, periplasmatic | methanol [periplasm] <=> methanol [cytosol] | several | - | - | -
METALAtex: L-methionyl-L-alanine diffusion extracellular to periplasm | L-methionyl-L-alanine [extracellular space] <=> L-methionyl-L-alanine [periplasm] | several | - | - | -
METALAabcpp: L-methionyl-L-alanine transport via ABC system, periplasmatic | ATP [cytosol] + Water [cytosol] + L-methionyl-L-alanine [periplasm] => ADP [cytosol] + proton [cytosol] + L-methionyl-L-alanine [cytosol] + hydrogenphosphate [cytosol] | several | - | - | -
METSOX_R_Ltex: L-methionine-R-sulfoxide diffusion extracellular to periplasm | L-methionine-R-sulfoxide [extracellular space] <=> L-methionine-R-sulfoxide [periplasm] | several | - | - | -
METSOX2abcpp: L-methionine R-oxide transport via ABC system, periplasmatic | ATP [cytosol] + Water [cytosol] + L-methionine-R-sulfoxide [periplasm] => ADP [cytosol] + proton [cytosol] + L-methionine-R-sulfoxide [cytosol] + hydrogenphosphate [cytosol] | several | - | - | -
METSOX_S_Ltex: L-Methionine Sulfoxide diffusion extracellular to periplasm | L-Methionine Sulfoxide [extracellular space] <=> L-Methionine Sulfoxide [periplasm] | several | - | - | -
METSOX1abcpp: L-methionine S-oxide transport via ABC system, periplasmatic | ATP [cytosol] + Water [cytosol] + L-Methionine Sulfoxide [periplasm] => ADP [cytosol] + proton [cytosol] + L-Methionine Sulfoxide [cytosol] + hydrogenphosphate [cytosol] | several | - | - | -
MET_Dtex: D-Methionine diffusion extracellular to periplasm | D-Methionine [extracellular space] <=> D-Methionine [periplasm] | several | - | - | -
METDabcpp: D-methionine transport via ABC system, periplasmatic | ATP [cytosol] + Water [cytosol] + D-Methionine [periplasm] => ADP [cytosol] + proton [cytosol] + D-Methionine [cytosol] + hydrogenphosphate [cytosol] | several | - | - | -
MET_Ltex: L-methionine diffusion extracellular to periplasm | L-methionine [extracellular space] <=> L-methionine [periplasm] | several | - | - | -
MG2tex: magnesium diffusion extracellular to periplasm | magnesium [extracellular space] <=> magnesium [periplasm] | several | - | - | -
MG2abcpp: magnesium transport via ABC system, periplasmatic | ATP [cytosol] + Water [cytosol] + magnesium [periplasm] => ADP [cytosol] + proton [cytosol] + magnesium [cytosol] + hydrogenphosphate [cytosol] | several | - | - | -
MGt5pp: magnesium transport in/out via permease (no H+), periplasmatic | magnesium [cytosol] <=> magnesium [periplasm] | several | - | - | -
MISO_GLCtex: Misonidazole Glucuronide diffusion extracellular to periplasm | Misonidazole Glucuronide [extracellular space] <=> Misonidazole Glucuronide [periplasm] | several | - | - | -
MISO_GLCt2pp: Glucuronate transport in via proton symport Misonidazole Glucuronide, periplasmatic | proton [periplasm] + Misonidazole Glucuronide [periplasm] => proton [cytosol] + Misonidazole Glucuronide [cytosol] | several | - | - | -
MISOtepp: beta-glucuronidase reaction product export Misonidazole, periplasmatic | Misonidazole [cytosol] => Misonidazole [periplasm] | several | - | - | -
MISOtex: Misonidazole diffusion extracellular to periplasm | Misonidazole [extracellular space] <=> Misonidazole [periplasm] | several | - | - | -
MK8tpp: Menaquinone Secretion/ Uptake (Menaquinone 8), periplasmatic | Menaquinone 8 [cytosol] <=> Menaquinone 8 [periplasm] | several | - | - | -
MQN8tex: Menaquinone 8 diffusion extracellular to periplasm | Menaquinone 8 [extracellular space] <=> Menaquinone 8 [periplasm] | several | - | - | -
MN2tex: Mn2+ diffusion extracellular to periplasm | Mn2+ [extracellular space] <=> Mn2+ [periplasm] | several | - | - | -
MNt2pp: manganese transport in via proton symport, periplasmatic | proton [periplasm] + Mn2+ [periplasm] => proton [cytosol] + Mn2+ [cytosol] | several | - | - | -
MNLtex: D-Mannitol diffusion extracellular to periplasm | D-Mannitol [extracellular space] <=> D-Mannitol [periplasm] | several | - | - | -